Teichoic acid biosynthesis - Sphingobacterium sp. 21
KEGG pathway shg00552
Organism: Sphingobacterium sp. 21 (Prokaryotes > Bacteria > Bacteroidota > Sphingobacterium)
The steps and any description are KEGG's general ones. This genome's genes are matched to them by orthology.
Class: Metabolism > Glycan biosynthesis and metabolism

[Reactions]
- di-trans,poly-cis-Undecaprenyl diphosphate => di-trans,poly-cis-Undecaprenyl phosphate. di-trans,poly-cis-Undecaprenyl diphosphate + H2O <=> di-trans,poly-cis-Undecaprenyl phosphate + Orthophosphate (R05627, EC 3.6.1.27). Catalysed by undecaprenyl-diphosphatase: Sph21_0549; undecaprenyl-diphosphatase: Sph21_2431.
- UDP-N-acetyl-D-glucosamine + di-trans,poly-cis-Undecaprenyl phosphate => N-Acetyl-alpha-D-glucosaminyl-diphospho-ditrans,octacis-undecaprenol. UDP-N-acetyl-D-glucosamine + di-trans,poly-cis-Undecaprenyl phosphate <=> N-Acetyl-alpha-D-glucosaminyl-diphospho-ditrans,octacis-undecaprenol + UMP (R12859, EC 2.7.8.33). Catalysed by UDP-GlcNAc:undecaprenyl-phosphate/decaprenyl-phosphate GlcNAc-1-phosphate transferase: Sph21_1781, Sph21_1832.
